P3_A7 (Mvgnu/glyclact): Inorganic Ion Transport and Metabolism
Organism: an organism or community that the file does not name
44 reactions and 20 genes.
The model file names no subsystems; reactions are grouped by the subsystem or pathway that their identifiers have in BiGG, VMH, KEGG or MetaCyc, so a group may be only a fragment of its pathway.

1. Arsenate reductase (ASR), EC 1.20.4.1
   Arsenate + 2 Reduced glutathione + 2 H+ -> Arsenite + Oxidized glutathione + H2O  (cytosol)
   Genes: CINDAOLP_01751

2. Chloride transport out via proton antiport (2:1) (periplasm) (CLt3_2pp)
   2 Chloride [cytosol] + H+ [periplasm] -> 2 Chloride [periplasm] + H+ [cytosol]
   Genes: CINDAOLP_00744 or CINDAOLP_02204

3. Iron (II) transport via ABC system (periplasm) (FE2abcpp)
   ATP [cytosol] + Fe2+ [periplasm] + H2O [cytosol] -> ADP [cytosol] + Fe2+ [cytosol] + H+ [cytosol] + Phosphate [cytosol]
   Genes: CINDAOLP_01792 or CINDAOLP_01938 or CINDAOLP_01980

4. Ferroxidase (FEROc), EC 1.16.3.1
   4 Fe2+ + 4 H+ + O2 -> 4 Iron (Fe3+) + 2 H2O  (cytosol)
   Genes: CINDAOLP_00346

5. Fe-enterobactin transport via ABC system (periplasm) (FEENTERabcpp), EC 3.6.3.34
   ATP [cytosol] + Fe-enterobactin [periplasm] + H2O [cytosol] -> ADP [cytosol] + Fe-enterobactin [cytosol] + H+ [cytosol] + Phosphate [cytosol]
   Genes: CINDAOLP_00190

6. Fe-enterobactin reduction (Fe(III)-unloading) (FEENTERR1)
   FADH2 + 2 Fe-enterobactin -> 2 Enterochelin + FAD + 2 Fe2+ + 2 H+  (cytosol)

7. Enterochelin transport (secretion periplasm) (FEENTERtex)
   Enterochelin [periplasm] + H+ [periplasm] -> Enterochelin [extracellular space] + H+ [cytosol]

8. Ferroxidase (FEROpp), EC 1.16.3.1
   4 Fe2+ + 4 H+ + O2 -> 4 Iron (Fe3+) + 2 H2O  (periplasm)

9. Mercury (Hg+2) ABC transporter (periplasm) (HG2abcpp)
   ATP [cytosol] + H2O [cytosol] + Mercury charged 2 [cytosol] -> ADP [cytosol] + H+ [cytosol] + Mercury charged 2 [periplasm] + Phosphate [cytosol]
   Genes: CINDAOLP_02132

10. Potassium ABC transporter (periplasm) (Kabcpp), EC 3.6.3.10, 3.6.3.12
   ATP [cytosol] + H2O [cytosol] + Potassium [periplasm] -> ADP [cytosol] + H+ [cytosol] + Potassium [cytosol] + Phosphate [cytosol]
   Genes: CINDAOLP_01246

11. Potassium transport in via proton symport (periplasm) (Kt2pp)
   H+ [periplasm] + Potassium [periplasm] -> H+ [cytosol] + Potassium [cytosol]
   Genes: CINDAOLP_00684

12. Manganese Mn2 transport via ABC system periplasm (MNabc_1), EC 3.6.3.35
   ATP [cytosol] + H2O [cytosol] + Manganese [periplasm] -> ADP [cytosol] + H+ [cytosol] + Manganese [cytosol] + Phosphate [cytosol]
   Genes: CINDAOLP_01938

13. Molybdate transport via ABC system (periplasm) (MOBDabcpp), EC 3.6.3.29
   ATP [cytosol] + H2O [cytosol] + Molybdate [periplasm] -> ADP [cytosol] + H+ [cytosol] + Molybdate [cytosol] + Phosphate [cytosol]
   Genes: CINDAOLP_01060 or CINDAOLP_02409

14. Ammonia reversible transport (periplasm) (NH4tpp)
   Ammonium [periplasm] <-> Ammonium [cytosol]
   Genes: none (spontaneous)

15. O2 transport via diffusion (periplasm) (O2tpp)
   O2 [periplasm] <-> O2 [cytosol]
   Genes: none (spontaneous)

16. Phosphate transport via ABC system (uptake, periplasm) (PIuabcpp), EC 3.6.3.27
   ATP [cytosol] + H2O [cytosol] + Phosphate [periplasm] -> ADP [cytosol] + H+ [cytosol] + 2 Phosphate [cytosol]

17. Salmochelin s4 fe3 hydrolase (SALCHS4FEHpp)
   H2O + Salmochelin-S4-Fe-III -> Salmochelin-S2-Fe-III  (periplasm)
   Genes: CINDAOLP_00189

18. Salmochelin s2 Fe III transport via ABC system periplasm (SALCHS2FEabcpp)
   ATP [cytosol] + H2O [cytosol] + Salmochelin-S2-Fe-III [periplasm] -> ADP [cytosol] + H+ [cytosol] + Phosphate [cytosol] + Salmochelin-S2-Fe-III [cytosol]
   Genes: CINDAOLP_00190

19. Salmochelin s2 Fe III reduction and offloading (SALCHS2FER3)
   Reduced riboflavin + 2 Salmochelin-S2-Fe-III -> 2 Fe2+ + 4 H+ + Riboflavin C17H20N4O6 + 2 Salmochelin-S2  (cytosol)

20. Salmochelin s2 hydrolase (SALCHS2H)
   H2O + Salmochelin-S2 -> Salmochelin-S1 + Salmochelin-SX  (cytosol)

21. Salmochelin s1 hydrolase (SALCHS1H)
   H2O + Salmochelin-S1 -> 2,3-dihydroxybenzoylserine + Salmochelin-SX + H+  (cytosol)

22. Salmochelin S4 Fe III transport via ABC system periplasm (SALCHS4FEabcpp)
   ATP [cytosol] + H2O [cytosol] + Salmochelin-S4-Fe-III [periplasm] -> ADP [cytosol] + H+ [cytosol] + Phosphate [cytosol] + Salmochelin-S4-Fe-III [cytosol]
   Genes: CINDAOLP_00190

23. Salmochelin S4 Fe III reduction Fe III unloading (SALCHS4FER1)
   FADH2 + 2 Salmochelin-S4-Fe-III -> FAD + 2 Fe2+ + 4 H+ + 2 Salmochelin-S4  (cytosol)

24. Salmochelin s4 hydrolase (SALCHS4Hpp)
   H2O + Salmochelin-S4 -> Salmochelin-S2  (periplasm)
   Genes: CINDAOLP_00189

25. Salmochelin s2 secretion (SALCHS2tex)
   Salmochelin-S2 [periplasm] -> Salmochelin-S2 [extracellular space]

26. Selenite transport via diffusion, cytosol (SELTt)
   Selenite [extracellular space] <-> Selenite [cytosol]

27. Selenatenate transport via ABC system (periplasm) (SELabcpp)
   ATP [cytosol] + H2O [cytosol] + Selenate [periplasm] -> ADP [cytosol] + H+ [cytosol] + Phosphate [cytosol] + Selenate [cytosol]
   Genes: CINDAOLP_01060

28. SELt
   Selenate [extracellular space] <-> Selenate [cytosol]

29. Selenate transport via proton symport (periplasm) (SELtpp)
   2 H+ [periplasm] + Selenate [periplasm] -> 2 H+ [cytosol] + Selenate [cytosol]
   Genes: CINDAOLP_01060

30. Selenite ABC transporter (periplasm) (SLNTabcpp)
   ATP [cytosol] + H2O [cytosol] + Selenite [periplasm] -> ADP [cytosol] + H+ [cytosol] + Phosphate [cytosol] + Selenite [cytosol]
   Genes: CINDAOLP_01060

31. Selenite transport via proton symport (periplasm) (SLNTtpp)
   H+ [periplasm] + Selenite [periplasm] -> H+ [cytosol] + Selenite [cytosol]
   Genes: CINDAOLP_01060

32. Staphyloferrin A synthase (STAS)
   2 ATP + 2 Citrate + 3 H+ + Ornithine -> 2 AMP + 2 Diphosphate + Staphyloferrin A  (cytosol)

33. Sulfate transport via ABC system (periplasm) (SULabcpp), EC 3.6.3.25
   ATP [cytosol] + H2O [cytosol] + Sulfate [periplasm] -> ADP [cytosol] + H+ [cytosol] + Phosphate [cytosol] + Sulfate [cytosol]
   Genes: CINDAOLP_01060 or CINDAOLP_01155 or CINDAOLP_02409

34. Thiosulfate transport via ABC system (periplasm) (TSULabcpp), EC 3.6.3.25
   ATP [cytosol] + H2O [cytosol] + Thiosulfate [periplasm] -> ADP [cytosol] + H+ [cytosol] + Phosphate [cytosol] + Thiosulfate [cytosol]
   Genes: CINDAOLP_01060 or CINDAOLP_02409

35. Cadmium (Cd+2) ABC transporter (periplasm) (CD2abcpp), EC 3.6.3.3, 3.6.3.46
   ATP [cytosol] + Cadmium [cytosol] + H2O [cytosol] -> ADP [cytosol] + Cadmium [periplasm] + H+ [cytosol] + Phosphate [cytosol]
   Genes: CINDAOLP_02132

36. Cadmium (+2) transport in via permease (no H+) (CD2tpp)
   Cadmium [periplasm] -> Cadmium [cytosol]

37. Cobalt (Co+2) ABC transporter (periplasm) (COBALT2abcpp)
   ATP [cytosol] + Co2+ [cytosol] + H2O [cytosol] -> ADP [cytosol] + Co2+ [periplasm] + H+ [cytosol] + Phosphate [cytosol]
   Genes: CINDAOLP_00409 or CINDAOLP_02132

38. Cobalt II transport via ABC system periplasm I (Cobalt2abcppI)
   ATP [cytosol] + Co2+ [periplasm] + H2O [cytosol] -> ADP [cytosol] + Co2+ [cytosol] + H+ [cytosol] + Phosphate [cytosol]
   Genes: CINDAOLP_00409

39. Copper (Cu+2) ABC transporter (periplasm) (CU2abcpp), EC 3.6.3.4
   ATP [cytosol] + Copper [cytosol] + H2O [cytosol] -> ADP [cytosol] + Copper [periplasm] + H+ [cytosol] + Phosphate [cytosol]
   Genes: CINDAOLP_01595 or CINDAOLP_02132

40. Copper transport in via permease (no H+) (CU2tpp)
   Copper [periplasm] -> Copper [cytosol]

41. Nickle (Ni+2) ABC transporter (periplasm) (NI2abcpp), EC 3.6.3.24
   ATP [cytosol] + H2O [cytosol] + Nickel [cytosol] -> ADP [cytosol] + H+ [cytosol] + Nickel [periplasm] + Phosphate [cytosol]
   Genes: CINDAOLP_02132

42. Nickel (+2) transport in via permease (no H+) (NI2tpp)
   Nickel [periplasm] -> Nickel [cytosol]

43. Zinc (Zn+2) ABC transporter, efflux (periplasm) (ZN2abcpp), EC 3.6.3.5
   ATP [cytosol] + H2O [cytosol] + Zinc [cytosol] -> ADP [cytosol] + H+ [cytosol] + Phosphate [cytosol] + Zinc [periplasm]
   Genes: CINDAOLP_01548 or CINDAOLP_02132

44. Zinc (Zn+2) transport via ABC system (periplasm) (ZNabcpp), EC 3.6.3.5
   ATP [cytosol] + H2O [cytosol] + Zinc [periplasm] -> ADP [cytosol] + H+ [cytosol] + Phosphate [cytosol] + Zinc [cytosol]
   Genes: CINDAOLP_00164 or CINDAOLP_01572